Starch and sucrose metabolism in Acinetobacter baumannii strain 470.2668
Subsystem of iCN718 strain model 470.2668, a genome-scale metabolic model of Acinetobacter baumannii strain 470.2668. It holds 3 reactions and 2 genes.

- H2O + Alpha,alpha'-Trehalose 6-phosphate -> D-Glucose 6-phosphate + D-Glucose in the cytosol. Trehalose-6-phosphate hydrolase (EC 3.2.1.122, 3.2.1.93), no gene assigned.
- D-Glucose 6-phosphate + UDPglucose <-> H+ + Alpha,alpha'-Trehalose 6-phosphate + UDP C9H11N2O12P2 in the cytosol. Alpha,alpha-trehalose-phosphate synthase (UDP-forming) (EC 2.4.1.15), encoded by ABAYE3007.
- H2O + Alpha,alpha'-Trehalose 6-phosphate -> Phosphate + Trehalose in the cytosol. Trehalose-phosphatase (EC 3.1.3.12), encoded by ABAYE3006.